# Secondary Metabolites: Shikimate Pathway (SMP0454191)

Organism: Rhizobium leguminosarum bv. trifolii WSM2304
Category: Metabolite Pathway / Metabolic
Propagated by homology from SMP0001001

## Description
The biosynthesis of shikimate starts with D-Erythrose-4-phosphate getting transformed into 3-deoxy-D-arabino-heptulosonate-7-phosphate through a phospho-2-dehydro-3-deoxyheptonate aldolase. This is followed by a 3-dehydroquinate synthase converting the 3-deoxy-D-arabino-heptulosonate-7-phosphate into a 3-dehydroquinate which in turn is conveted to 3-dehydroshikimate through a 3-dehydroquinate dehydratase. A this point 3-dehydroshikimate can be turned into Shikimic acid through 2 different reactions involving an NADPH driven Quinate/shikimate dehydrogenase or a NADPH driven shikimate dehydrogenase 2. Shikimate can also be transported through a shikimate:H+ symporter.